Purine metabolism in an organism or community that the file does not name
Subsystem of SRR9205582.asm1 (Gibbons-Lab/2021_microbiome_course_data), a genome-scale metabolic model of an organism or community that the file does not name. It holds 8 reactions and 4 genes.
The model file names no subsystems; reactions are grouped by the subsystem or pathway that their identifiers have in BiGG, VMH, KEGG or MetaCyc, so a group may be only a fragment of its pathway.

1. DGTP:pyruvate 2-O-phosphotransferase, cytosol (AGPOP), EC 2.7.1.40
   DGDP + H+ + Phosphoenolpyruvate -> DGTP + Pyruvate  (cytosol)
   Genes: k141_814_164

2. Allantoin transport in via proton symport (ALLTNt2r)
   Allantoin [extracellular space] + H+ [extracellular space] -> Allantoin [cytosol] + H+ [cytosol]

3. AP3S
   ADP + ATP + 4 H+ -> P1,P3-Bis(5-adenosyl) triphosphate + Diphosphate  (cytosol)
   Genes: k141_619_229

4. TPHAP
   H2O + P1,P3-Bis(5-adenosyl) triphosphate -> ADP + AMP + 5 H+  (cytosol)

5. ATAH_1
   Allantoate + H2O <-> (-)-Ureidoglycolate + Urea  (cytosol)

6. Deoxyguanosine kinase (DGNSK), EC 2.7.1.113, 2.7.1.145, 2.7.1.74
   ATP + Deoxyguanosine -> ADP + DGMP + H+  (cytosol)
   Genes: k141_1558_234

7. Nucleoside diphosphate kinase  ATPIDP (NDPK9), EC 2.7.4.6
   ATP + IDP <-> ADP + ITP  (cytosol)
   Genes: k141_1558_143

8. DATP:pyruvate O2-phosphotransferase Purine metabolism EC:2.7.1.40 (r0280)
   DADP + H+ + Phosphoenolpyruvate -> DATP + Pyruvate  (cytosol)
   Genes: k141_814_164